Lactobacillus brevis strain TMW 1.2113 (Tjmoutinho/Lactobacillus): One carbon pool by folate
Organism: Levilactobacillus brevis
8 reactions and 6 genes.
The model file names no subsystems; reactions are grouped by the subsystem or pathway that their identifiers have in BiGG, VMH, KEGG or MetaCyc, so a group may be only a fragment of its pathway.

1. 5,10-methylenetetrahydrofolate:NADP+ oxidoreductase (rxn00907_c), EC 1.5.1.5
   NADP + 5-10-Methylenetetrahydrofolate <=> NADPH + 5-10-Methenyltetrahydrofolate  (cytosol)
   Genes: 1580__SBML_DOTvSBML_DOT__peg_._1607 and 1580__SBML_DOTvSBML_DOT__peg_._1607

2. 5,10-Methenyltetrahydrofolate 5-hydrolase(decyclizing) (rxn01211_c), EC 3.5.4.9
   H2O + 5-10-Methenyltetrahydrofolate <=> H+ + 10-Formyltetrahydrofolate  (cytosol)
   Genes: (1580__SBML_DOTvSBML_DOT__peg_._1437 or 1580__SBML_DOTvSBML_DOT__peg_._1438) or (1580__SBML_DOTvSBML_DOT__peg_._1607 and 1580__SBML_DOTvSBML_DOT__peg_._1607)

3. Formate:tetrahydrofolate ligase (ADP-forming) (rxn00690_c), EC 6.3.4.3
   ATP + Formate + Tetrahydrofolate <=> ADP + Phosphate + 10-Formyltetrahydrofolate  (cytosol)
   Genes: 1580__SBML_DOTvSBML_DOT__peg_._1437 or 1580__SBML_DOTvSBML_DOT__peg_._1438

4. 5-Formyltetrahydrofolate:L-glutamate N-formiminotransferase (rxn02283_c), EC 2.1.2.5
   L-Glutamate + 5-Formyltetrahydrofolate <=> H+ + Tetrahydrofolate + N-Formyl-L-glutamate  (cytosol)
   Genes: 1580__SBML_DOTvSBML_DOT__peg_._1592

5. 5,6,7,8-Tetrahydrofolate:NADP+ oxidoreductase (rxn00686_c), EC 1.5.1.3
   NADP + Tetrahydrofolate <=> NADPH + H+ + Dihydrofolate  (cytosol)
   Genes: 1580__SBML_DOTvSBML_DOT__peg_._1365

6. Dihydrofolate:NADP+ oxidoreductase (rxn01602_c), EC 1.5.1.3
   NADP + Dihydrofolate <=> NADPH + H+ + Folate  (cytosol)
   Genes: 1580__SBML_DOTvSBML_DOT__peg_._1365

7. 5-Formyltetrahydrofolate cyclo-ligase (ADP-forming) (rxn01653_c), EC 6.3.3.2
   ATP + 5-Formyltetrahydrofolate => ADP + Phosphate + 5-10-Methenyltetrahydrofolate  (cytosol)
   Genes: 1580__SBML_DOTvSBML_DOT__peg_._1628

8. 5-methyltetrahydrofolate:NADP+ oxidoreductase (rxn00910_c), EC 1.5.1.20
   NADPH + H+ + 5-10-Methylenetetrahydrofolate => NADP + 5-Methyltetrahydrofolate  (cytosol)

Genes: 1580__SBML_DOTvSBML_DOT__peg_._1607, 1580__SBML_DOTvSBML_DOT__peg_._1592, 1580__SBML_DOTvSBML_DOT__peg_._1437, 1580__SBML_DOTvSBML_DOT__peg_._1438, 1580__SBML_DOTvSBML_DOT__peg_._1628, 1580__SBML_DOTvSBML_DOT__peg_._1365